One subsystem of SRR9275234.asm1 (Gibbons-Lab/2021_microbiome_course_data), a genome-scale metabolic model of an organism or community that the file does not name: 5 reactions and 5 genes.
The model file names no subsystems; reactions are grouped by the subsystem or pathway that their identifiers have in BiGG, VMH, KEGG or MetaCyc, so a group may be only a fragment of its pathway.

1. CAt6
   Calcium [cytosol] + Sodium [extracellular space] ⇌ Calcium [extracellular space] + Sodium [cytosol]
   Genes: k141_121_14

2. GALt2_3
   Beta D-Galactose [extracellular space] + H+ [extracellular space] → Beta D-Galactose [cytosol] + H+ [cytosol]

3. NAt6
   H+ [extracellular space] + Sodium [extracellular space] → H+ [cytosol] + Sodium [cytosol]
   Genes: k141_543_77 or k141_612_24

4. D sorbitol transport in via proton symport
   H+ [extracellular space] + D-Sorbitol [extracellular space] → H+ [cytosol] + D-Sorbitol [cytosol]
   Genes: k141_531_7

5. Major Facilitator(MFS) TCDB:2.A.1.14.6
   Sodium [extracellular space] + Phosphate [extracellular space] → Sodium [cytosol] + Phosphate [cytosol]
   Genes: k141_560_1

Subsystem: Secondary transporters